One subsystem of Published model iAC560, a genome-scale metabolic model of Leishmania major strain Friedlin: 2 reactions and 3 genes.
The model file names no subsystems; reactions are grouped by the subsystem or pathway that their identifiers have in BiGG, VMH, KEGG or MetaCyc, so a group may be only a fragment of its pathway.

1. acetyl-CoA carboxylase, EC 6.4.1.2
   Acetyl CoA + ATP + Bicarbonate <=> ADP + H + Malonyl CoA + Phosphate  (mitochondria)
   Genes: LmjF31.2970

2. stearoyl-CoA desaturase (n-C18:0CoA -> n-C18:1CoA)
   H + Nicotinamide adenine dinucleotide phosphate reduced + O2 + Stearyl CoA n C180CoA => 2 H2O + NADP+ + Oleoyl CoA n C1819CoA  (cytosol)
   Genes: LmjF24.2250 or LmjF14.0510

Subsystem: Fatty acid synthesis